One subsystem of SRR9206507.asm1 (Gibbons-Lab/2021_microbiome_course_data), a genome-scale metabolic model of an organism or community that the file does not name: 4 reactions and 8 genes.
The model file names no subsystems; reactions are grouped by the subsystem or pathway that their identifiers have in BiGG, VMH, KEGG or MetaCyc, so a group may be only a fragment of its pathway.

1. Fatty acid biosynthesis (n-C14:1)
   Dodecanoyl-ACP (n-C12:0ACP) + 2 H+ + Malonyl-[acyl-carrier protein] + NADPH => Acyl carrier protein + CO2 + H2O + NADP+ + Cis-tetradec-7-enoyl-[acyl-carrier protein] (n-C14:1)  (cytosol)
   Genes: (k141_30_68 and k141_3_19 and k141_59_10 and k141_63_138 and k141_70_149) or (k141_30_68 and k141_3_19 and k141_59_10 and k141_70_149 and k141_74_41)
   MetaNetX MNXR99417

2. B-ketoacyl synthetase (octadecanoate), EC 2.3.1.41
   Acetyl-CoA + 23 H+ + 8 Malonyl CoA + 16 NADPH => 8 CO2 + 9 CoA + 7 H2O + 16 NADP+ + Octadecanoate (n-C18:0)  (cytosol)
   Genes: (k141_59_10 and k141_69_147 and k141_70_149 and k141_74_41) or (k141_12_308 and k141_30_68 and k141_59_10 and k141_70_149 and k141_74_41)
   MetaNetX MNXR100911

3. B-ketoacyl synthetase (n-C18:1)
   Acetyl-CoA + 22 H+ + 8 Malonyl CoA + 15 NADPH => 8 CO2 + 9 CoA + 7 H2O + 15 NADP+ + Octadecenoate (n-C18:1)  (cytosol)
   Genes: (k141_59_10 and k141_69_147 and k141_70_149 and k141_74_41) or (k141_12_308 and k141_30_68 and k141_59_10 and k141_70_149 and k141_74_41)
   MetaNetX MNXR100915

4. B-ketoacyl synthetase (n-C16:1)
   Acetyl-CoA + 19 H+ + 7 Malonyl CoA + 13 NADPH => 7 CO2 + 8 CoA + 6 H2O + Hexadecenoate (n-C16:1) + 13 NADP+  (cytosol)
   Genes: (k141_59_10 and k141_69_147 and k141_70_149 and k141_74_41) or (k141_12_308 and k141_30_68 and k141_59_10 and k141_70_149 and k141_74_41)
   MetaNetX MNXR100923

Subsystem: Fatty acid synthesis